Propanoate metabolism in Spirochaeta africana DSM 8902
Subsystem of KBase model GCF_000242595.2, a genome-scale metabolic model of Spirochaeta africana DSM 8902. It holds 3 reactions and 4 genes.
The model file names no subsystems; reactions are grouped by the subsystem or pathway that their identifiers have in BiGG, VMH, KEGG or MetaCyc, so a group may be only a fragment of its pathway.

- CoA + 2-Oxobutyrate <-> Formate + Propionyl-CoA in the cytosol. propanoyl-CoA:formate C-propanoyltransferase (EC 2.3.1.-, 2.3.1.54), encoded by SPIAF_RS11995.
- Phosphate + Propionyl-CoA <-> CoA + Propionyl phosphate in the cytosol. propanoyl-CoA:phosphate propanoyltransferase (EC 2.3.1.-, 2.3.1.222, 2.3.1.8), encoded by SPIAF_RS10910.
- ATP + Propionate <-> ADP + Propionyl phosphate in the cytosol. ATP:propanoate phosphotransferase (EC 2.7.2.1, 2.7.2.15), encoded by SPIAF_RS12375 and SPIAF_RS05760.